Phenylpropanoid biosynthesis in Listeria monocytogenes serotype 4a (strain HCC23)
Subsystem of Path2Models BMID000000141472, a genome-scale metabolic model of Listeria monocytogenes serotype 4a (strain HCC23). It holds 2 reactions and 3 genes.
The model assigns no subsystems; reactions are grouped by the KEGG pathway of their KEGG reaction, so a group may be only a fragment of its pathway. Arrows are two-way because the pipeline did not curate directions.

reaction | equation | compartment | EC | gene rule | PMID
beta-D-Glucosyl-2-coumarinate glucohydrolase | H2O + cis-beta-D-glucosyl-2-hydroxycinnamate <-> cis-2-coumarate + D-glucopyranose | intracellular | 3.2.1.21 | LMHCC_0836 or LMHCC_2264 or LMHCC_2741 | -
R04999 | H2O + coumarin <-> H(+) + cis-2-coumarate | intracellular | - | - | -